# Biosynthesis of secondary metabolites - Aeromonas hydrophila subsp. hydrophila ATCC 7966 (part 2 of 3)
KEGG pathway aha01110
Organism: Aeromonas hydrophila subsp. hydrophila ATCC 7966 (Prokaryotes > Bacteria > other Gammaproteobacteria > Aeromonas)
Derived from the reference map by orthology, which does not show that the pathway is active here.

Phenylalanine biosynthesis, chorismate => phenylpyruvate => phenylalanine (module M00024, complete in this genome)
1. Chorismate <=> Prephenate (R01715, EC 5.4.99.5). Catalysed by chorismate mutase / prephenate dehydratase: pheA (AHA_1092); chorismate mutase / prephenate dehydrogenase: tyrA (AHA_1655).
2. Prephenate <=> Phenylpyruvate. Prephenate <=> Phenylpyruvate + H2O + CO2 (R01373, EC 4.2.1.51). Catalysed by chorismate mutase / prephenate dehydratase: pheA.
3. Phenylpyruvate <=> L-Phenylalanine. L-Phenylalanine + 2-Oxoglutarate <=> Phenylpyruvate + L-Glutamate (R00694, EC 2.6.1.1, 2.6.1.57, 2.6.1.9). Catalysed by aspartate aminotransferase: aspC (AHA_2783); histidinol-phosphate aminotransferase: hisC; aromatic-amino-acid transaminase: AHA_0624.

Cysteine biosynthesis, serine => cysteine (module M00021, complete in this genome)
1. L-Serine <=> O-Acetyl-L-serine. L-Serine + Acetyl-CoA <=> O-Acetyl-L-serine + CoA (R00586, EC 2.3.1.30). Catalysed by serine O-acetyltransferase: cysE (AHA_0192).
2. O-Acetyl-L-serine + Hydrogen sulfide <=> L-Cysteine. O-Acetyl-L-serine + Hydrogen sulfide <=> L-Cysteine + Acetate (R00897, EC 2.5.1.47). Catalysed by cysteine synthase: cysK (AHA_3038).

C5 isoprenoid biosynthesis, non-mevalonate pathway (module M00096, partly present)
1. D-Glyceraldehyde 3-phosphate + Pyruvate <=> 1-Deoxy-D-xylulose 5-phosphate. Pyruvate + D-Glyceraldehyde 3-phosphate <=> 1-Deoxy-D-xylulose 5-phosphate + CO2 (R05636, EC 2.2.1.7). Catalysed by 1-deoxy-D-xylulose-5-phosphate synthase: dxs (AHA_3321).
2. 1-Deoxy-D-xylulose 5-phosphate <=> 2-C-Methyl-D-erythritol 4-phosphate. 2-C-Methyl-D-erythritol 4-phosphate + NADP+ <=> 1-Deoxy-D-xylulose 5-phosphate + NADPH + H+ (R05688, EC 1.1.1.267). Catalysed by 1-deoxy-D-xylulose-5-phosphate reductoisomerase: dxr (AHA_1179).
3. 2-C-Methyl-D-erythritol 4-phosphate <=> 4-(Cytidine 5'-diphospho)-2-C-methyl-D-erythritol. 2-C-Methyl-D-erythritol 4-phosphate + CTP <=> 4-(Cytidine 5'-diphospho)-2-C-methyl-D-erythritol + Diphosphate (R05633, EC 2.7.7.60). Catalysed by 2-C-methyl-D-erythritol 4-phosphate cytidylyltransferase: ispD (AHA_0823).
4. 4-(Cytidine 5'-diphospho)-2-C-methyl-D-erythritol <=> 2-Phospho-4-(cytidine 5'-diphospho)-2-C-methyl-D-erythritol. 4-(Cytidine 5'-diphospho)-2-C-methyl-D-erythritol + ATP <=> 2-Phospho-4-(cytidine 5'-diphospho)-2-C-methyl-D-erythritol + ADP (R05634, EC 2.7.1.148). Catalysed by 4-diphosphocytidyl-2-C-methyl-D-erythritol kinase: ispE (AHA_3152).
5. 2-Phospho-4-(cytidine 5'-diphospho)-2-C-methyl-D-erythritol <=> 2-C-Methyl-D-erythritol 2,4-cyclodiphosphate. 2-Phospho-4-(cytidine 5'-diphospho)-2-C-methyl-D-erythritol <=> 2-C-Methyl-D-erythritol 2,4-cyclodiphosphate + CMP (R05637, EC 4.6.1.12). Catalysed by 2-C-methyl-D-erythritol 2,4-cyclodiphosphate synthase: ispF (AHA_0824).
6. 2-C-Methyl-D-erythritol 2,4-cyclodiphosphate <=> 1-Hydroxy-2-methyl-2-butenyl 4-diphosphate. 2-C-Methyl-D-erythritol 2,4-cyclodiphosphate + 2 Reduced ferredoxin <=> 1-Hydroxy-2-methyl-2-butenyl 4-diphosphate + H2O + 2 Oxidized ferredoxin (R08689, EC 1.17.7.1). Catalysed by (E)-4-hydroxy-3-methylbut-2-enyl-diphosphate synthase: ispG (AHA_1759). Alternatively: 1-Hydroxy-2-methyl-2-butenyl 4-diphosphate + H2O + Oxidized flavodoxin <=> 2-C-Methyl-D-erythritol 2,4-cyclodiphosphate + Reduced flavodoxin (R10859, EC 1.17.7.3). Catalysed by (E)-4-hydroxy-3-methylbut-2-enyl-diphosphate synthase: ispG.
7. 1-Hydroxy-2-methyl-2-butenyl 4-diphosphate <=> Isopentenyl diphosphate. 1-Hydroxy-2-methyl-2-butenyl 4-diphosphate + 2 Reduced ferredoxin + 2 H+ <=> Isopentenyl diphosphate + 2 Oxidized ferredoxin + H2O (R05884, EC 1.17.7.4). Catalysed by 4-hydroxy-3-methylbut-2-en-1-yl diphosphate reductase: ispH (AHA_0685).
8. Isopentenyl diphosphate <=> Dimethylallyl diphosphate. Reaction R01123. No gene is listed for this step.

Lysine biosynthesis, DAP aminotransferase pathway, aspartate => lysine (module M00527, partly present)
1. L-Aspartate <=> 4-Phospho-L-aspartate. Reaction R00480 (AHA_2570, AHA_3713, AHA_3018, AHA_0590), as in step 1 of module M00018.
2. 4-Phospho-L-aspartate <=> L-Aspartate 4-semialdehyde. Reaction R02291 (asd-1, asd-2), as in step 2 of module M00018.
3. L-Aspartate 4-semialdehyde <=> (2S,4S)-4-Hydroxy-2,3,4,5-tetrahydrodipicolinate. L-Aspartate 4-semialdehyde + Pyruvate <=> (2S,4S)-4-Hydroxy-2,3,4,5-tetrahydrodipicolinate + H2O (R10147, EC 4.3.3.7). Catalysed by 4-hydroxy-tetrahydrodipicolinate synthase: dapA-1 (AHA_0896), dapA-2 (AHA_3801).
4. (2S,4S)-4-Hydroxy-2,3,4,5-tetrahydrodipicolinate <=> 2,3,4,5-Tetrahydrodipicolinate. 2,3,4,5-Tetrahydrodipicolinate + NAD+ + H2O <=> (2S,4S)-4-Hydroxy-2,3,4,5-tetrahydrodipicolinate + NADH + H+ (R04198, EC 1.17.1.8). Catalysed by 4-hydroxy-tetrahydrodipicolinate reductase: dapB (AHA_2725). Alternatively: 2,3,4,5-Tetrahydrodipicolinate + NADP+ + H2O <=> (2S,4S)-4-Hydroxy-2,3,4,5-tetrahydrodipicolinate + NADPH + H+ (R04199, EC 1.17.1.8). Catalysed by 4-hydroxy-tetrahydrodipicolinate reductase: dapB.
5. 2,3,4,5-Tetrahydrodipicolinate <=> LL-2,6-Diaminoheptanedioate. Reaction R07613. No gene is listed for this step.
6. LL-2,6-Diaminoheptanedioate <=> meso-2,6-Diaminoheptanedioate (R02735, EC 5.1.1.7). Catalysed by diaminopimelate epimerase: dapF (AHA_0474).
7. meso-2,6-Diaminoheptanedioate <=> L-Lysine. meso-2,6-Diaminoheptanedioate <=> L-Lysine + CO2 (R00451, EC 4.1.1.20). Catalysed by diaminopimelate decarboxylase: lysA (AHA_0473).

Pantothenate biosynthesis, valine/L-aspartate => pantothenate (module M00119, partly present)
1. L-Valine <=> 3-Methyl-2-oxobutanoic acid. Reaction R01214 (ilvE), as in step 5 of module M00019.
2. 3-Methyl-2-oxobutanoic acid <=> 2-Dehydropantoate. 5,10-Methylenetetrahydrofolate + 3-Methyl-2-oxobutanoic acid + H2O <=> Tetrahydrofolate + 2-Dehydropantoate (R01226, EC 2.1.2.11). Catalysed by 3-methyl-2-oxobutanoate hydroxymethyltransferase: panB (AHA_3538).
3. 2-Dehydropantoate <=> (R)-Pantoate. (R)-Pantoate + NADP+ <=> 2-Dehydropantoate + NADPH + H+ (R02472, EC 1.1.1.169). Catalysed by 2-dehydropantoate 2-reductase: panE (AHA_1128).
4. New starting compound: L-Aspartate <=> beta-Alanine. L-Aspartate <=> beta-Alanine + CO2 (R00489, EC 4.1.1.15). Catalysed by glutamate decarboxylase: AHA_3494.
5. (R)-Pantoate + beta-Alanine <=> Pantothenate. ATP + (R)-Pantoate + beta-Alanine <=> AMP + Diphosphate + Pantothenate (R02473, EC 6.3.2.1). Catalysed by pantoate--beta-alanine ligase: panC (AHA_3539).

Ornithine-ammonia cycle (module M00978, partly present)
1. Ammonia <=> L-Glutamine. ATP + L-Glutamate + Ammonia <=> ADP + Orthophosphate + L-Glutamine (R00253, EC 6.3.1.2). Catalysed by glutamine synthetase: glnA (AHA_0277), AHA_4140.
2. L-Glutamine <=> Carbamoyl phosphate. 2 ATP + L-Glutamine + HCO3- + H2O <=> 2 ADP + Orthophosphate + L-Glutamate + Carbamoyl phosphate (R00575, EC 6.3.5.5). Catalysed by carbamoyl-phosphate synthase large subunit: carB (AHA_2723); carbamoyl-phosphate synthase small subunit: carA (AHA_2724).
3. Carbamoyl phosphate <=> L-Citrulline. Carbamoyl phosphate + L-Ornithine <=> Orthophosphate + L-Citrulline (R01398, EC 2.1.3.3). Catalysed by ornithine carbamoyltransferase: argF-1 (AHA_0595), argF-2 (AHA_4091).
4. L-Citrulline <=> N-(L-Arginino)succinate. ATP + L-Citrulline + L-Aspartate <=> AMP + Diphosphate + N-(L-Arginino)succinate (R01954, EC 6.3.4.5). Catalysed by argininosuccinate synthase: argG (AHA_0596).
5. N-(L-Arginino)succinate <=> L-Arginine. N-(L-Arginino)succinate <=> Fumarate + L-Arginine (R01086, EC 4.3.2.1). Catalysed by argininosuccinate lyase: argH (AHA_0597).
6. L-Arginine <=> CO2 + Ammonia. Reaction R13308. No gene is listed for this step.

Trehalose biosynthesis, D-glucose-1P => trehalose (module M00565, partly present)
1. D-Glucose 1-phosphate <=> ADP-glucose. ATP + D-Glucose 1-phosphate <=> Diphosphate + ADP-glucose (R00948, EC 2.7.7.27). Catalysed by glucose-1-phosphate adenylyltransferase: glgC-1 (AHA_2482), glgC-2 (AHA_2740), glgC-3 (AHA_3803).
2. ADP-glucose <=> Amylose. ADP-glucose + Amylose <=> ADP + Amylose (R02421, EC 2.4.1.21). Catalysed by starch synthase: AHA_3804.
3. Amylose <=> Starch (R02110, EC 2.4.1.18). Catalysed by 1,4-alpha-glucan branching enzyme: glgB (AHA_3616).
4. Starch <=> Maltodextrin. Starch + n H2O <=> (n+1) Maltodextrin (R11261, EC 3.2.1.68). Catalysed by isoamylase: glgX-1 (AHA_2395), glgX-2 (AHA_3615).
5. Maltodextrin <=> 1-alpha-D-[(1->4)-alpha-D-Glucosyl](n-1)-alpha-D-glucopyranoside. Reaction R01824. No gene is listed for this step.
6. 1-alpha-D-[(1->4)-alpha-D-Glucosyl](n-1)-alpha-D-glucopyranoside <=> alpha,alpha-Trehalose. Reaction R11256. No gene is listed for this step.

C10-C20 isoprenoid biosynthesis, bacteria (module M00364, partly present)
1. Dimethylallyl diphosphate + Isopentenyl diphosphate <=> Geranyl diphosphate. Dimethylallyl diphosphate + Isopentenyl diphosphate <=> Diphosphate + Geranyl diphosphate (R01658, EC 2.5.1.1). Catalysed by farnesyl diphosphate synthase: AHA_3320.
2. Geranyl diphosphate + Isopentenyl diphosphate <=> trans,trans-Farnesyl diphosphate. Geranyl diphosphate + Isopentenyl diphosphate <=> Diphosphate + trans,trans-Farnesyl diphosphate (R02003, EC 2.5.1.10). Catalysed by farnesyl diphosphate synthase: AHA_3320.
3. trans,trans-Farnesyl diphosphate + Isopentenyl diphosphate <=> Geranylgeranyl diphosphate. Reaction R02061. No gene is listed for this step.

Further reactions
3-Oxo-OPC8-CoA <=> OPC6-CoA. OPC6-CoA + Acetyl-CoA <=> CoA + 3-Oxo-OPC8-CoA (R07891, EC 2.3.1.16). Catalysed by acetyl-CoA acyltransferase: fadA (AHA_0138), fadI (AHA_2153).
3-Oxo-OPC6-CoA <=> OPC4-CoA. OPC4-CoA + Acetyl-CoA <=> CoA + 3-Oxo-OPC6-CoA (R07895, EC 2.3.1.16). Catalysed by acetyl-CoA acyltransferase: fadA, fadI.
3-Oxo-OPC4-CoA <=> (+)-7-Isojasmonic acid CoA. (+)-7-Isojasmonic acid CoA + Acetyl-CoA <=> CoA + 3-Oxo-OPC4-CoA (R07899, EC 2.3.1.16). Catalysed by acetyl-CoA acyltransferase: fadA, fadI.
Acetyl-CoA <=> Acetoacetyl-CoA. 2 Acetyl-CoA <=> CoA + Acetoacetyl-CoA (R00238, EC 2.3.1.16, 2.3.1.9). Catalysed by acetyl-CoA C-acetyltransferase: atoB (AHA_2143); acetyl-CoA acyltransferase: fadA, fadI.
trans-Anhydromevalonate 5-phosphate <=> Isopentenyl phosphate. trans-Anhydromevalonate 5-phosphate <=> Isopentenyl phosphate + CO2 (R12895, EC 4.1.1.126). Catalysed by flavin prenyltransferase: AHA_3548.
2-Phosphoglycolate <=> Glycolate. 2-Phosphoglycolate + H2O <=> Glycolate + Orthophosphate (R01334, EC 3.1.3.18). Catalysed by phosphoglycolate phosphatase: AHA_2241, gph-2 (AHA_3184).
Hydrogen peroxide <=> Oxygen. 2 Hydrogen peroxide <=> Oxygen + 2 H2O (R00009, EC 1.11.1.6). Catalysed by catalase: AHA_3994.
Glyoxylate + L-Glutamate <=> 2-Oxoglutarate + Glycine. Glycine + 2-Oxoglutarate <=> Glyoxylate + L-Glutamate (R00372, EC 2.6.1.-). Catalysed by 2-aminoadipate transaminase: AHA_3484.
Glycine <=> L-Serine. 5,10-Methylenetetrahydrofolate + Glycine + H2O <=> Tetrahydrofolate + L-Serine (R00945, EC 2.1.2.1). Catalysed by glycine hydroxymethyltransferase: glyA (AHA_3336).
Hydroxypyruvate <=> D-Glycerate. D-Glycerate + NAD+ <=> Hydroxypyruvate + NADH + H+ (R01388, EC 1.1.1.29). Catalysed by glycerate dehydrogenase: AHA_3230.
Glycine <=> Ammonia. Glycine + Tetrahydrofolate + NAD+ <=> 5,10-Methylenetetrahydrofolate + Ammonia + CO2 + NADH + H+ (R01221, EC 1.4.1.27). Catalysed by glycine cleavage system P protein (glycine dehydrogenase): gcvP (AHA_1720); dihydrolipoyl dehydrogenase: lpdA (AHA_3861); glycine cleavage system T protein (aminomethyltransferase): gcvT (AHA_1718); glycine cleavage system H protein: gcvH (AHA_1719).
3,4-Dihydroxy-L-phenylalanine <=> 4,5-seco-Dopa. 3,4-Dihydroxy-L-phenylalanine + Oxygen <=> 4,5-seco-Dopa (R08836, EC 1.13.11.-). Catalysed by 4,5-DOPA dioxygenase extradiol: AHA_3008.
D-Fructose 6-phosphate <=> D-Mannose 6-phosphate. D-Mannose 6-phosphate <=> D-Fructose 6-phosphate (R00772, EC 5.3.1.8). Catalysed by mannose-6-phosphate isomerase: manA (AHA_1434); mannose-1-phosphate guanylyltransferase / mannose-6-phosphate isomerase: AHA_2904.
D-Mannose 6-phosphate <=> D-Mannose 1-phosphate (R01818, EC 5.4.2.8). Catalysed by phosphomannomutase: AHA_2903.
D-Mannose 1-phosphate <=> GDP-mannose. GTP + D-Mannose 1-phosphate <=> Diphosphate + GDP-mannose (R00885, EC 2.7.7.13). Catalysed by mannose-1-phosphate guanylyltransferase / mannose-6-phosphate isomerase: AHA_2904.
Anthraniloyl-CoA <=> 2-Methylquinolin-4-ol. Anthraniloyl-CoA + 2 Malonyl-CoA <=> 2-Methylquinolin-4-ol + 3 CO2 + 3 CoA (R12049, EC 2.3.1.-). Catalysed by acyl carrier protein: acpP (AHA_2252), AHA_3395, AHA_3396.
Indoleglycerol phosphate <=> Indole. Indoleglycerol phosphate <=> Indole + D-Glyceraldehyde 3-phosphate (R02340, EC 4.2.1.20). Catalysed by tryptophan synthase alpha chain: trpA; tryptophan synthase beta chain: trpB.
L-Methionine <=> S-Adenosyl-L-methionine. Orthophosphate + Diphosphate + S-Adenosyl-L-methionine <=> ATP + L-Methionine + H2O (R00177, EC 2.5.1.6). Catalysed by S-adenosylmethionine synthetase: metK (AHA_3124).
Prephenate <=> L-Arogenate. Oxaloacetate + L-Arogenate <=> L-Aspartate + Prephenate (R01731, EC 2.6.1.57). Catalysed by aromatic-amino-acid transaminase: AHA_0624.
L-Arogenate <=> L-Phenylalanine. L-Arogenate <=> L-Phenylalanine + H2O + CO2 (R00691, EC 4.2.1.51). Catalysed by chorismate mutase / prephenate dehydratase: pheA.
L-Lysine <=> Cadaverine. L-Lysine <=> Cadaverine + CO2 (R00462, EC 4.1.1.18). Catalysed by lysine decarboxylase: AHA_1192.
L-Glutamate + L-Cysteine => gamma-L-Glutamyl-L-cysteine. ATP + L-Glutamate + L-Cysteine <=> ADP + Orthophosphate + gamma-L-Glutamyl-L-cysteine (R00894, EC 6.3.2.2). Catalysed by glutamate---cysteine ligase: gshA (AHA_0720).
trans,trans-Farnesyl diphosphate <=> di-trans,poly-cis-Undecaprenyl diphosphate. trans,trans-Farnesyl diphosphate + 8 Isopentenyl diphosphate <=> di-trans,poly-cis-Undecaprenyl diphosphate + 8 Diphosphate (R06447, EC 2.5.1.31). Catalysed by undecaprenyl diphosphate synthase: uppS (AHA_1177).
trans,trans-Farnesyl diphosphate <=> all-trans-Octaprenyl diphosphate. trans,trans-Farnesyl diphosphate + 5 Isopentenyl diphosphate <=> all-trans-Octaprenyl diphosphate + 5 Diphosphate (R09248, EC 2.5.1.90). Catalysed by octaprenyl-diphosphate synthase: AHA_0929.
Acyl-carrier protein + Malonyl-CoA <=> Malonyl-[acyl-carrier protein]. Malonyl-CoA + Acyl-carrier protein <=> CoA + Malonyl-[acyl-carrier protein] (R01626, EC 2.3.1.39). Catalysed by [acyl-carrier-protein] S-malonyltransferase: fabD (AHA_2250).
Acetyl-CoA <=> Malonyl-CoA. ATP + Acetyl-CoA + HCO3- <=> ADP + Orthophosphate + Malonyl-CoA (R00742, EC 6.4.1.2). Catalysed by acetyl-CoA carboxylase, biotin carboxylase subunit: accC (AHA_3347); acetyl-CoA carboxylase carboxyl transferase subunit alpha: accA (AHA_1189); acetyl-CoA carboxylase carboxyl transferase subunit beta: accD (AHA_2679); acetyl-CoA carboxylase biotin carboxyl carrier protein: accB (AHA_3346).
Acetate <=> Acetyl-CoA. ATP + Acetate + CoA <=> AMP + Diphosphate + Acetyl-CoA (R00235, EC 6.2.1.1). Catalysed by acetyl-CoA synthetase: acsA (AHA_3344).
Propanoyl-CoA + Acetyl-CoA <=> 2-Methylacetoacetyl-CoA. Propanoyl-CoA + Acetyl-CoA <=> CoA + 2-Methylacetoacetyl-CoA (R00927, EC 2.3.1.16). Catalysed by acetyl-CoA acyltransferase: fadA, fadI.
cis-beta-D-Glucosyl-2-hydroxycinnamate <=> cis-2-Hydroxycinnamate. cis-beta-D-Glucosyl-2-hydroxycinnamate + H2O <=> cis-2-Hydroxycinnamate + D-Glucose (R04998, EC 3.2.1.21). Catalysed by beta-glucosidase: AHA_2689.
Acetaldehyde <=> Acetate. Acetaldehyde + NADP+ + H2O <=> Acetate + NADPH + H+ (R00711, EC 1.2.1.-). Catalysed by aldehyde dehydrogenase: AHA_1248.
Malonyl-CoA <=> Dodecanoyl-[acyl-carrier protein]. Malonyl-CoA + Acetyl-CoA <=> Dodecanoyl-[acyl-carrier protein] (R11671). Catalysed by 3-oxoacyl-[acyl-carrier protein] reductase: AHA_2084, fabG (AHA_2251), AHA_3383, AHA_4175; [acyl-carrier-protein] S-malonyltransferase: fabD.
L-Aspartate <=> Oxaloacetate. L-Aspartate + 2-Oxoglutarate <=> Oxaloacetate + L-Glutamate (R00355, EC 2.6.1.1). Catalysed by aspartate aminotransferase: aspC.
Oxaloacetate <=> Phosphoenolpyruvate. ATP + Oxaloacetate <=> ADP + Phosphoenolpyruvate + CO2 (R00341, EC 4.1.1.49). Catalysed by phosphoenolpyruvate carboxykinase (ATP): pckA (AHA_0565).
Phosphoenolpyruvate + Glycerone <=> Pyruvate + Glycerone phosphate (R01012, EC 2.7.1.121). Catalysed by phosphoenolpyruvate---glycerone phosphotransferase subunit DhaK: dhaK (AHA_4008).
Pyruvate <=> Phosphoenolpyruvate. ATP + Pyruvate + H2O <=> AMP + Phosphoenolpyruvate + Orthophosphate (R00199, EC 2.7.9.2). Catalysed by pyruvate, water dikinase: ppsA (AHA_2691).
Pyruvate <=> Phosphoenolpyruvate. ATP + Pyruvate <=> ADP + Phosphoenolpyruvate (R00200, EC 2.7.1.40). Catalysed by pyruvate kinase: pyk-1 (AHA_0029), pyk-2 (AHA_1349), pyk-3 (AHA_3052).
Pyruvate <=> Acetyl-CoA. Pyruvate + CoA + NAD+ <=> Acetyl-CoA + CO2 + NADH + H+ (R00209, EC 1.2.1.104). Catalysed by pyruvate dehydrogenase E1 component: AHA_3863; dihydrolipoyl dehydrogenase: lpdA; pyruvate dehydrogenase E2 component (dihydrolipoyllysine-residue acetyltransferase): aceF (AHA_3862).
Pyruvate <=> Acetyl-CoA. 2 Reduced ferredoxin + Acetyl-CoA + CO2 + 2 H+ <=> 2 Oxidized ferredoxin + Pyruvate + CoA (R01196, EC 1.2.7.1). Catalysed by pyruvate-ferredoxin/flavodoxin oxidoreductase: nifJ-1 (AHA_1497), nifJ-2 (AHA_3174).
4-Coumarate <=> 4-Hydroxystyrene. 4-Coumarate <=> 4-Hydroxystyrene + CO2 (R02952, EC 4.1.1.102). Catalysed by flavin prenyltransferase: AHA_3548.
L-Tyrosine <=> 3-(4-Hydroxyphenyl)pyruvate. L-Tyrosine + 2-Oxoglutarate <=> 3-(4-Hydroxyphenyl)pyruvate + L-Glutamate (R00734, EC 2.6.1.1, 2.6.1.57, 2.6.1.9). Catalysed by aspartate aminotransferase: aspC; histidinol-phosphate aminotransferase: hisC; aromatic-amino-acid transaminase: AHA_0624.
Dimethylallyl diphosphate <=> tRNA containing 6-isopentenyladenosine. Dimethylallyl diphosphate + tRNA adenine <=> Diphosphate + tRNA containing 6-isopentenyladenosine (R01122, EC 2.5.1.75). Catalysed by tRNA dimethylallyltransferase: miaA (AHA_0923).
Dimethylallyl diphosphate <=> 1-Hydroxy-2-methyl-2-butenyl 4-diphosphate. Dimethylallyl diphosphate + 2 Oxidized ferredoxin + H2O <=> 1-Hydroxy-2-methyl-2-butenyl 4-diphosphate + 2 Reduced ferredoxin + 2 H+ (R08210, EC 1.17.7.4). Catalysed by 4-hydroxy-3-methylbut-2-en-1-yl diphosphate reductase: ispH.
Isochorismate <=> (2S,3S)-2,3-Dihydro-2,3-dihydroxybenzoate. Isochorismate + H2O <=> (2S,3S)-2,3-Dihydro-2,3-dihydroxybenzoate + Pyruvate (R03037, EC 3.3.2.1). Catalysed by bifunctional isochorismate lyase / aryl carrier protein: AHA_2477.
(2S,3S)-2,3-Dihydro-2,3-dihydroxybenzoate <=> 2,3-Dihydroxybenzoate. (2S,3S)-2,3-Dihydro-2,3-dihydroxybenzoate + NAD+ <=> 2,3-Dihydroxybenzoate + NADH + H+ (R01505, EC 1.3.1.28). Catalysed by 2,3-dihydro-2,3-dihydroxybenzoate dehydrogenase: AHA_2475.
2,3-Dihydroxybenzoate <=> Enterochelin. 6 ATP + 3 2,3-Dihydroxybenzoate + 3 L-Serine <=> Enterochelin + 6 AMP + 6 Diphosphate (R07644, EC 6.3.2.14). Catalysed by bifunctional isochorismate lyase / aryl carrier protein: AHA_2477; enterobactin synthetase component D / holo-[acyl-carrier protein] synthase: AHA_1965; 2,3-dihydroxybenzoate---[aryl-carrier protein] ligase: AHA_2478.
(S)-2-Acetolactate <=> (R)-Acetoin. (S)-2-Acetolactate <=> (R)-Acetoin + CO2 (R02948, EC 4.1.1.5). Catalysed by acetolactate decarboxylase: budA (AHA_1125).
L-Valine <=> 3-Methyl-2-oxobutanoic acid. L-Valine + Pyruvate <=> 3-Methyl-2-oxobutanoic acid + L-Alanine (R01215, EC 2.6.1.66). Catalysed by valine--pyruvate aminotransferase: AHA_0009; alanine-synthesizing transaminase: AHA_2627.
2-Oxoglutarate <=> Succinyl-CoA. 2-Oxoglutarate + CoA + NAD+ <=> Succinyl-CoA + CO2 + NADH + H+ (R08549, EC 1.2.1.105). Catalysed by 2-oxoglutarate dehydrogenase E1 component: sucA (AHA_1927); dihydrolipoyl dehydrogenase: lpdA; 2-oxoglutarate dehydrogenase E2 component (dihydrolipoamide succinyltransferase): sucB (AHA_1928).
L-Glutamate <=> 2-Oxoglutarate. 2 L-Glutamate + NADP+ <=> L-Glutamine + 2-Oxoglutarate + NADPH + H+ (R00114, EC 1.4.1.13). Catalysed by glutamate synthase (NADPH) large chain: AHA_2703; glutamate synthase (NADPH) small chain: AHA_2704.
L-Glutamate <=> L-Glutamyl 5-phosphate. ATP + L-Glutamate <=> ADP + L-Glutamyl 5-phosphate (R00239, EC 2.7.2.11). Catalysed by glutamate 5-kinase: proB (AHA_3421).
L-Glutamate <=> N-Acetyl-L-glutamate. Acetyl-CoA + L-Glutamate <=> CoA + N-Acetyl-L-glutamate (R00259, EC 2.3.1.1). Catalysed by amino-acid N-acetyltransferase: argA (AHA_2569).
N-Acetyl-L-glutamate <=> N-Acetyl-L-glutamate 5-phosphate. ATP + N-Acetyl-L-glutamate <=> ADP + N-Acetyl-L-glutamate 5-phosphate (R02649, EC 2.7.2.8). Catalysed by acetylglutamate kinase: argB (AHA_0594).
Uroporphyrinogen I <=> Coproporphyrinogen I. Uroporphyrinogen I <=> Coproporphyrinogen I + 4 CO2 (R04972, EC 4.1.1.37). Catalysed by uroporphyrinogen decarboxylase: hemE.
Heme <=> Heme O. Heme + H2O + trans,trans-Farnesyl diphosphate <=> Heme O + Diphosphate (R07411, EC 2.5.1.141). Catalysed by heme o synthase: cyoE (AHA_2942).
Heme <=> Biliverdin-IX-delta. Heme + 3 Reduced acceptor + 3 Oxygen <=> Biliverdin-IX-delta + CO + Fe2+ + 3 Acceptor + 3 H2O (R11816, EC 1.14.99.58). Catalysed by heme oxygenase (biliverdin-IX-beta and delta-forming): AHA_0968.
3-Phospho-D-glycerate <=> 3-Phospho-D-glyceroyl phosphate. ATP + 3-Phospho-D-glycerate <=> ADP + 3-Phospho-D-glyceroyl phosphate (R01512, EC 2.7.2.3). Catalysed by phosphoglycerate kinase: pgk (AHA_0781).
3-Phospho-D-glycerate <=> 3-Phosphonooxypyruvate. 3-Phospho-D-glycerate + NAD+ <=> 3-Phosphonooxypyruvate + NADH + H+ (R01513, EC 1.1.1.95). Catalysed by D-3-phosphoglycerate dehydrogenase / 2-oxoglutarate reductase: AHA_2731, AHA_3354.
L-Serine <=> Pyruvate. L-Serine <=> Pyruvate + Ammonia (R00220, EC 4.3.1.17, 4.3.1.19). Catalysed by L-serine dehydratase: sdaA-1 (AHA_2137), sdaA-2 (AHA_2138); threonine dehydratase: ilvA (AHA_4201).
L-Serine <=> O-Phospho-L-serine. O-Phospho-L-serine + H2O <=> L-Serine + Orthophosphate (R00582, EC 3.1.3.3). Catalysed by phosphoserine phosphatase: AHA_3685.
O-Phospho-L-serine <=> 3-Phosphonooxypyruvate. O-Phospho-L-serine + 2-Oxoglutarate <=> 3-Phosphonooxypyruvate + L-Glutamate (R04173, EC 2.6.1.52). Catalysed by phosphoserine aminotransferase: serC (AHA_1978).
L-Cystathionine <=> L-Homocysteine. L-Cystathionine + H2O <=> L-Homocysteine + Ammonia + Pyruvate (R01286, EC 4.4.1.13). Catalysed by cysteine-S-conjugate beta-lyase: AHA_1428, AHA_3110.
L-Homocysteine <=> L-Methionine. 5-Methyltetrahydrofolate + L-Homocysteine <=> Tetrahydrofolate + L-Methionine (R00946, EC 2.1.1.13). Catalysed by 5-methyltetrahydrofolate--homocysteine methyltransferase: metH (AHA_0432).
2-(2'-Methylthio)ethylmalic acid <=> 3-(2'-Methylthio)ethylmalic acid (R08620, EC 4.2.1.170). Catalysed by 3-isopropylmalate/(R)-2-methylmalate dehydratase large subunit: leuC.
2-Oxo-5-methylthiopentanoic acid <=> Homomethionine. 2-Oxo-5-methylthiopentanoic acid + L-Amino acid <=> Homomethionine + 2-Oxo acid (R08622, EC 2.6.1.-). Catalysed by branched-chain amino acid aminotransferase: ilvE.
L-Homocysteine <=> L-Methionine. 5-Methyltetrahydropteroyltri-L-glutamate + L-Homocysteine <=> Tetrahydropteroyltri-L-glutamate + L-Methionine (R04405, EC 2.1.1.14). Catalysed by 5-methyltetrahydropteroyltriglutamate--homocysteine methyltransferase: metE (AHA_1956).
D-Glycerate <=> 2-Phospho-D-glycerate. D-Glycerate + ATP <=> 2-Phospho-D-glycerate + ADP (R08572, EC 2.7.1.165). Catalysed by glycerate 2-kinase: AHA_0642.
2-Phospho-D-glycerate <=> Phosphoenolpyruvate. 2-Phospho-D-glycerate <=> Phosphoenolpyruvate + H2O (R00658, EC 4.2.1.11). Catalysed by enolase 1/2/3: eno (AHA_0821).
2-Phospho-D-glycerate <=> 3-Phospho-D-glycerate (R01518, EC 5.4.2.12). Catalysed by 2,3-bisphosphoglycerate-independent phosphoglycerate mutase: gpmI (AHA_0293).
Ammonia <=> Carbamoyl phosphate. ATP + Ammonia + HCO3- <=> ADP + Carbamoyl phosphate + H2O (R00150, EC 2.7.2.2). Catalysed by carbamate kinase: arcC-1 (AHA_2165), arcC-2 (AHA_4092).
Ammonia <=> L-Glutamine. L-Glutamine + H2O <=> L-Glutamate + Ammonia (R00256, EC 3.5.1.2, 6.3.5.5). Catalysed by glutaminase: AHA_3480; carbamoyl-phosphate synthase large subunit: carB; carbamoyl-phosphate synthase small subunit: carA.
L-Proline <=> (S)-1-Pyrroline-5-carboxylate. L-Proline + NAD+ <=> (S)-1-Pyrroline-5-carboxylate + NADH + H+ (R01248, EC 1.5.1.2). Catalysed by pyrroline-5-carboxylate reductase: proC (AHA_3663).
L-Proline <=> (S)-1-Pyrroline-5-carboxylate. L-Proline + NADP+ <=> (S)-1-Pyrroline-5-carboxylate + NADPH + H+ (R01251, EC 1.5.1.2). Catalysed by pyrroline-5-carboxylate reductase: proC.
L-Proline <=> (S)-1-Pyrroline-5-carboxylate. L-Proline + Quinone <=> (S)-1-Pyrroline-5-carboxylate + Hydroquinone (R01253, EC 1.5.5.2). Catalysed by RHH-type transcriptional regulator, proline utilization regulon repressor / proline dehydrogenase / delta 1-pyrroline-5-carboxylate dehydrogenase: AHA_0776.
ATP + Glycerol <=> ADP + sn-Glycerol 3-phosphate (R00847, EC 2.7.1.30). Catalysed by glycerol kinase: glpK (AHA_1648).
Links Glycerol and Glycerone. Glycerol + NAD+ <=> Glycerone + NADH + H+ (R01034, EC 1.1.1.6). Catalysed by glycerol dehydrogenase: AHA_2415, gldA (AHA_4005).
Links Triacylglycerol and 1,2-Diacyl-sn-glycerol. Triacylglycerol + H2O <=> 1,2-Diacyl-sn-glycerol + Fatty acid (R02250, EC 3.1.1.3). Catalysed by triacylglycerol lipase: AHA_0512, AHA_2276.
CDP-diacylglycerol <=> Phosphatidylserine. CDP-diacylglycerol + L-Serine <=> CMP + Phosphatidylserine (R01800, EC 2.7.8.8). Catalysed by CDP-diacylglycerol---serine O-phosphatidyltransferase: pssA (AHA_0285).
Phosphatidylserine <=> Phosphatidylethanolamine. Phosphatidylserine <=> Phosphatidylethanolamine + CO2 (R02055, EC 4.1.1.65). Catalysed by phosphatidylserine decarboxylase: psd (AHA_3461), AHA_4084.
Phosphatidate <=> CDP-diacylglycerol. CTP + Phosphatidate <=> Diphosphate + CDP-diacylglycerol (R01799, EC 2.7.7.41). Catalysed by phosphatidate cytidylyltransferase: cdsA (AHA_1178).
Phosphatidate <=> 1-Acyl-sn-glycerol 3-phosphate. Phosphatidate + CoA <=> 1-Acyl-sn-glycerol 3-phosphate + Acyl-CoA (R02241, EC 2.3.1.51). Catalysed by 1-acyl-sn-glycerol-3-phosphate acyltransferase: plsC (AHA_3740).
1,2-Diacyl-sn-glycerol <=> Phosphatidate. ATP + 1,2-Diacyl-sn-glycerol <=> ADP + Phosphatidate (R02240, EC 2.7.1.107). Catalysed by diacylglycerol kinase (ATP): dgkA (AHA_2732).
